One subsystem of NL_bin_6_pep (JianfengLiu1/Biohydrogen_GEMs_iMeta), a genome-scale metabolic model of an organism or community that the file does not name: 7 reactions and 6 genes.
The model file names no subsystems; reactions are grouped by the subsystem or pathway that their identifiers have in BiGG, VMH, KEGG or MetaCyc, so a group may be only a fragment of its pathway.

reaction | equation | compartment | EC | gene rule | PMID
AAAN | Acetaldehyde + Acetyl-CoA + H+ + NADH ⇌ S-acetoin + CoA + NAD+ | cytosol | - | - | -
ACTD_1 | Diacetyl + NADH + H+ → R Acetoin + NAD+ | cytosol | - | NL_bin_6_GM001545 | -
Butyrate kinase | ATP + Butyrate (n-C4:0) ⇌ ADP + Butanoyl phosphate | cytosol | 2.7.2.7 | NL_bin_6_GM001057 | -
Phosphate butyryltransferase | Butanoyl-CoA + Phosphate ⇌ Butanoyl phosphate + CoA | cytosol | 2.3.1.19 | NL_bin_6_GM001328 or NL_bin_6_GM001508 or NL_bin_6_GM001509 | -
HCO3 equilibration reaction | CO2 + H2O ⇌ H+ + Bicarbonate | cytosol | 4.2.1.1 | none (spontaneous) | -
SAOR | Diacetyl + NADH + H+ → S-acetoin + NAD+ | cytosol | - | NL_bin_6_GM001545 | -
T2ECR | Crotonoyl-CoA + H+ + NADPH → Butanoyl-CoA + NADP+ | cytosol | - | NL_bin_6_GM001262 | -

Subsystem: Butanoate metabolism